De Novo Triacylglycerol Biosynthesis TG(i-19:0/i-24:0/i-17:0) (SMP0103694, PW104734)

Organism: Mus musculus
Category: Metabolic

Description
A triglyceride (TG, triacylglycerol, TAG, or triacylglyceride) is an ester derived from glycerol and three fatty acids. Triglycerides are the main constituents of body fat in humans and other animals, as well as vegetable fat. They are also present in the blood to enable the bidirectional transference of adipose fat and blood glucose from the liver, and are a major component of human skin oils (Wikipedia). De novo biosynthesis of triglycerides is also known as the phosphatidic acid pathway, and it is mainly associated with the liver and adipose tissue. All membrane-localized enzymes are coloured dark green in the image. First, dihydroxyacetone phosphate (or glycerone phosphate) from glycolysis is used by the cytosolic enzyme glycerol-3-phosphate dehydrogenase [NAD(+)] to synthesize sn-glycerol 3-phosphate. Second, the mitochondrial outer membrane enzyme glycerol-3-phosphate acyltransferase esterifies an acyl-group to the sn-1 position of sn-glycerol 3-phosphate to form 1-acyl-sn-glycerol 3-phosphate (lysophosphatidic acid or LPA). The next three steps are localized to the endoplasmic reticulum membrane. The enzyme 1-acyl-sn-glycerol-3-phosphate acyltransferase converts LPA into phosphatidic acid (1,2-diacyl-sn-glycerol 3-phosphate) by esterifying an acyl-group to the sn-2 position of the glycerol backbone. Next, magnesium-dependent phosphatidate phosphatase catalyzes the conversion of phosphatidic acid into diacylglycerol. Last, the enzyme diacylglycerol O-acyltransferase synthesizes triacylglycerol from diacylglycerol and a fatty acyl-CoA.

Reactions
1. NADH + Dihydroxyacetone phosphate + Hydrogen Ion => NAD + Glycerol 3-phosphate; enzyme: Glycerol-3-phosphate dehydrogenase [NAD(+)], cytoplasmic (Gpd1)
2. Isononadecanoyl-CoA + Glycerol 3-phosphate => Coenzyme A + LPA(i-19:0/0:0); enzyme: Glycerol-3-phosphate acyltransferase 1, mitochondrial (Gpam)
3. Transport: LPA(i-19:0/0:0) [Mitochondrial Outer Membrane] => LPA(i-19:0/0:0) [Endoplasmic Reticulum Membrane]
4. Isotetracosanoyl-CoA + LPA(i-19:0/0:0) => Coenzyme A + PA(i-19:0/i-24:0); enzyme: 1-acyl-sn-glycerol-3-phosphate acyltransferase beta (Agpat2)
5. Water + PA(i-19:0/i-24:0) => DG(i-19:0/i-24:0/0:0) + Phosphate; enzyme: Phosphatidate phosphatase LPIN1 (Lpin1)
6. DG(i-19:0/i-24:0/0:0) + Isoheptadecanoyl-CoA => Coenzyme A + TG(i-19:0/i-24:0/i-17:0); enzyme: Diacylglycerol O-acyltransferase 1 (Dgat1)

Linked pathways
Glycolysis via Dihydroxyacetone phosphate

Proteins
Diacylglycerol O-acyltransferase 1 (Dgat1, Q9Z2A7); Glycerol-3-phosphate acyltransferase 1, mitochondrial (Gpam, Q61586); Phosphatidate phosphatase LPIN1 (Lpin1, Q91ZP3); 1-acyl-sn-glycerol-3-phosphate acyltransferase beta (Agpat2, Q8K3K7); Glycerol-3-phosphate dehydrogenase [NAD(+)], cytoplasmic (Gpd1, P13707)

Metabolites
Coenzyme A; DG(i-19:0/i-24:0/0:0); Dihydroxyacetone phosphate; Glycerol 3-phosphate; Hydrogen Ion; Isoheptadecanoyl-CoA; Isononadecanoyl-CoA; Isotetracosanoyl-CoA; LPA(i-19:0/0:0); NAD; NADH; PA(i-19:0/i-24:0); Phosphate; TG(i-19:0/i-24:0/i-17:0); Water